A KEGG organism pathway
Organism: Silene latifolia (white campion) (Eukaryotes > Plants > Eudicots > Pink family)
Derived from the reference map by orthology, which does not show that the pathway is active here.
Only part of this genome's gene assignments is listed here.

Reactions
  Sulfate => Adenylyl sulfate. ATP + Sulfate <=> Diphosphate + Adenylyl sulfate (R00529, EC 2.7.7.4). Catalysed by 3'-phosphoadenosine 5'-phosphosulfate synthase: 141612103.
  Adenylyl sulfate => 3'-Phosphoadenylyl sulfate. ATP + Adenylyl sulfate <=> ADP + 3'-Phosphoadenylyl sulfate (R00509, EC 2.7.1.25). Catalysed by 3'-phosphoadenosine 5'-phosphosulfate synthase: 141612103.

The pathway described above: Sulfur cycle - Silene latifolia (white campion)
KEGG pathway slaf01320
Class: Pathway map

Modules complete in this genome
  Assimilatory sulfate reduction, plants, sulfate => H2S (M00987)
